Proteasome - Streptomyces sp. Mg1
KEGG pathway strm03050
Organism: Streptomyces sp. Mg1 (Prokaryotes > Bacteria > Actinomycetota > Streptomyces)
Genes are placed on KEGG's reference pathway by orthology. The organism may not use every step.
Class: Genetic Information Processing > Folding, sorting and degradation

Genes
  M444_08575: ATPase AAA [K13527]
  M444_08550: proteasome subunit alpha [K03432; EC 3.4.25.1]
  M444_08555: proteasome subunit beta [K03433; EC 3.4.25.1]
